AGORA2 Salmonella enterica subsp enterica serovar Agona str 24 H 04: ROS detoxification
Organism: Salmonella enterica subsp enterica serovar Agona str 24 H 04
3 reactions and 9 genes.

- 2 H+ + 2 superoxide → Hydrogen peroxide + O2 in the cytosol. Superoxide Dismutase (EC 1.15.1.1), encoded by SA24_RS23785 or (SA24_RS11375 or WP_000007294.1) or SA24_RS11415 or WP_000122632.1. KEGG R00275; MetaNetX MNXR104498.
- Hydrogen peroxide + Reduced thioredoxin → 2 H2O + Oxidized thioredoxin in the cytosol. hydrogen peroxide reductase (thioredoxin) (EC 1.11.1.7), encoded by SA24_RS25030. MetaNetX MNXR84323.
- 2 Hydrogen peroxide → 2 H2O + O2 in the cytosol. Hydrogen-Peroxide:Hydrogen-Peroxide Oxidoreductase Ec:1.11.1.6, encoded by (SA24_RS20575 or WP_000019105.1 or SA24_RS24040) or (SA24_RS20575 or WP_000019105.1 or SA24_RS24040). MetaNetX MNXR1045.

Genes: SA24_RS23785, SA24_RS11375, WP_000007294.1, SA24_RS11415, WP_000122632.1, SA24_RS25030, SA24_RS20575, WP_000019105.1, SA24_RS24040